Glycerophospholipid metabolism - Streptomyces malaysiensis subsp. malaysiensis DSM 4137
KEGG pathway smal00564
Organism: Streptomyces malaysiensis subsp. malaysiensis DSM 4137 (Prokaryotes > Bacteria > Actinomycetota > Streptomyces)
Projected from a reference pathway through KEGG orthologs, so not all of it need apply to this organism.
Class: Metabolism > Lipid metabolism

Phosphatidylethanolamine (PE) biosynthesis, PA => PS => PE (module M00093, complete in this genome)
1. Phosphatidate => CDP-diacylglycerol. CTP + Phosphatidate <=> Diphosphate + CDP-diacylglycerol (R01799, EC 2.7.7.41). Catalysed by phosphatidate cytidylyltransferase: SMALA_3715, SMALA_5581.
2. CDP-diacylglycerol => Phosphatidylserine. CDP-diacylglycerol + L-Serine <=> CMP + Phosphatidylserine (R01800, EC 2.7.8.8). Catalysed by CDP-diacylglycerol---serine O-phosphatidyltransferase: SMALA_6095.
3. Phosphatidylserine => Phosphatidylethanolamine. Phosphatidylserine <=> Phosphatidylethanolamine + CO2 (R02055, EC 4.1.1.65). Catalysed by phosphatidylserine decarboxylase: SMALA_6096.

Further reactions
  Phosphatidylcholine => Choline phosphate + 1,2-Diacyl-sn-glycerol. Phosphatidylcholine + H2O <=> 1,2-Diacyl-sn-glycerol + Choline phosphate (R01312, EC 3.1.4.3). Catalysed by phospholipase C: SMALA_2879, SMALA_0123, SMALA_8255, SMALA_8257.
  sn-Glycero-3-phosphocholine => sn-Glycerol 3-phosphate + Choline. sn-Glycero-3-phosphocholine + H2O <=> Choline + sn-Glycerol 3-phosphate (R01030, EC 3.1.4.46). Catalysed by glycerophosphoryl diester phosphodiesterase: SMALA_6429, SMALA_0806, SMALA_1906, SMALA_3798, SMALA_5596, SMALA_2205.
  sn-Glycerol 3-phosphate <=> Glycerone phosphate. sn-Glycerol 3-phosphate + NAD+ <=> Glycerone phosphate + NADH + H+ (R00842, EC 1.1.1.94). Catalysed by glycerol-3-phosphate dehydrogenase (NAD(P)+): SMALA_5523.
  1-Acyl-sn-glycerol 3-phosphate => Phosphatidate. Phosphatidate + CoA <=> 1-Acyl-sn-glycerol 3-phosphate + Acyl-CoA (R02241, EC 2.3.1.51). Catalysed by 1-acyl-sn-glycerol-3-phosphate acyltransferase: SMALA_6428, SMALA_1714, SMALA_2056, SMALA_3714.
  Glycerone phosphate => sn-Glycerol 1-phosphate. sn-Glycerol 1-phosphate + NAD+ <=> Glycerone phosphate + NADH + H+ (R05679, EC 1.1.1.261). Catalysed by glycerol-1-phosphate dehydrogenase [NAD(P)+]: SMALA_6332.
  3-(O-Geranylgeranyl)-sn-glycerol 1-phosphate => 2,3-Bis-(O-geranylgeranyl)-sn-glycerol 1-phosphate. Geranylgeranyl diphosphate + 3-(O-Geranylgeranyl)-sn-glycerol 1-phosphate <=> Diphosphate + 2,3-Bis-(O-geranylgeranyl)-sn-glycerol 1-phosphate (R04520, EC 2.5.1.42). Catalysed by geranylgeranylglycerol-phosphate geranylgeranyltransferase: SMALA_0222.
  Glycerone phosphate => sn-Glycerol 1-phosphate. sn-Glycerol 1-phosphate + NADP+ <=> Glycerone phosphate + NADPH + H+ (R05680, EC 1.1.1.261). Catalysed by glycerol-1-phosphate dehydrogenase [NAD(P)+]: SMALA_6332.
  sn-Glycerol 3-phosphate <=> Glycerone phosphate. sn-Glycerol 3-phosphate + NADP+ <=> Glycerone phosphate + NADPH + H+ (R00844, EC 1.1.1.94). Catalysed by glycerol-3-phosphate dehydrogenase (NAD(P)+): SMALA_5523.
  sn-Glycerol 3-phosphate <=> Glycerone phosphate. sn-Glycerol 3-phosphate + FAD <=> Glycerone phosphate + FADH2 (R00848, EC 1.1.5.3). Catalysed by glycerol-3-phosphate dehydrogenase: SMALA_1448, SMALA_7383, SMALA_4536.
  Phosphatidylethanolamine => Ethanolamine phosphate + 1,2-Diacyl-sn-glycerol. Phosphatidylethanolamine + H2O <=> 1,2-Diacyl-sn-glycerol + Ethanolamine phosphate (R02052, EC 3.1.4.3). Catalysed by phospholipase C: SMALA_2879, SMALA_0123, SMALA_8255, SMALA_8257.
  sn-Glycero-3-phosphoethanolamine => Ethanolamine + sn-Glycerol 3-phosphate. sn-Glycero-3-phosphoethanolamine + H2O <=> Ethanolamine + sn-Glycerol 3-phosphate (R01470, EC 3.1.4.46). Catalysed by glycerophosphoryl diester phosphodiesterase: SMALA_6429, SMALA_0806, SMALA_1906, SMALA_3798, SMALA_5596, SMALA_2205.
  CDP-diacylglycerol => Phosphatidylglycerophosphate. CDP-diacylglycerol + sn-Glycerol 3-phosphate <=> CMP + Phosphatidylglycerophosphate (R01801, EC 2.7.8.5). Catalysed by CDP-diacylglycerol---glycerol-3-phosphate 3-phosphatidyltransferase: SMALA_3716, SMALA_5677, SMALA_6491.
  Phosphatidylglycerol => 1,2-Diacyl-sn-glycerol + 1,2-Diacyl-sn-glycerol. Phosphatidylglycerol + H2O <=> 1,2-Diacyl-sn-glycerol + sn-Glycerol 3-phosphate (R02027, EC 3.1.4.3). Catalysed by phospholipase C: SMALA_2879, SMALA_0123, SMALA_8255, SMALA_8257.
  CDP-diacylglycerol + Phosphatidylglycerol => Cardiolipin. Phosphatidylglycerol + CDP-diacylglycerol <=> Cardiolipin + CMP (R02030, EC 2.7.8.41). Catalysed by cardiolipin synthase (CMP-forming): SMALA_0664.

Modules complete in this genome
  Phosphatidylethanolamine (PE) biosynthesis, PA => PS => PE (M00093)
